De Novo Triacylglycerol Biosynthesis TG(20:0/13:0/i-21:0) (SMP0105410, PW106451)

Organism: Rattus norvegicus
Category: Metabolic

Summary
A triglyceride (TG, triacylglycerol, TAG, or triacylglyceride) is an ester derived from glycerol and three fatty acids. Triglycerides are the main constituents of body fat in humans and other animals, as well as vegetable fat. They are also present in the blood to enable the bidirectional transference of adipose fat and blood glucose from the liver, and are a major component of human skin oils (Wikipedia). De novo biosynthesis of triglycerides is also known as the phosphatidic acid pathway, and it is mainly associated with the liver and adipose tissue. All membrane-localized enzymes are coloured dark green in the image. First, dihydroxyacetone phosphate (or glycerone phosphate) from glycolysis is used by the cytosolic enzyme glycerol-3-phosphate dehydrogenase [NAD(+)] to synthesize sn-glycerol 3-phosphate. Second, the mitochondrial outer membrane enzyme glycerol-3-phosphate acyltransferase esterifies an acyl-group to the sn-1 position of sn-glycerol 3-phosphate to form 1-acyl-sn-glycerol 3-phosphate (lysophosphatidic acid or LPA). The next three steps are localized to the endoplasmic reticulum membrane. The enzyme 1-acyl-sn-glycerol-3-phosphate acyltransferase converts LPA into phosphatidic acid (1,2-diacyl-sn-glycerol 3-phosphate) by esterifying an acyl-group to the sn-2 position of the glycerol backbone. Next, magnesium-dependent phosphatidate phosphatase catalyzes the conversion of phosphatidic acid into diacylglycerol. Last, the enzyme diacylglycerol O-acyltransferase synthesizes triacylglycerol from diacylglycerol and a fatty acyl-CoA.

Reactions
1. NADH + Dihydroxyacetone phosphate + Hydrogen Ion => NAD + Glycerol 3-phosphate; catalysed by Glycerol-3-phosphate dehydrogenase [NAD(+)], cytoplasmic (Gpd1l)
2. Eicosanoyl-CoA + Glycerol 3-phosphate => Coenzyme A + LPA(20:0/0:0); catalysed by Glycerol-3-phosphate acyltransferase 2, mitochondrial (Gpat2)
3. Transport: LPA(20:0/0:0) [Mitochondrial Outer Membrane] => LPA(20:0/0:0) [Endoplasmic Reticulum Membrane]
4. LPA(20:0/0:0) + Tridecanoyl-CoA => Coenzyme A + PA(20:0/13:0); catalysed by 1-acylglycerol-3-phosphate O-acyltransferase 1
5. Water + PA(20:0/13:0) => Phosphate + DG(20:0/13:0/0:0); catalysed by Lipin 2
6. Isoheneicosanoyl-CoA + DG(20:0/13:0/0:0) => Coenzyme A + TG(20:0/13:0/i-21:0); catalysed by Diacylglycerol O-acyltransferase (Dgat1)

Linked pathways
Glycolysis via Dihydroxyacetone phosphate

Proteins
Glycerol-3-phosphate dehydrogenase [NAD(+)] (Gpd1l, D3ZAP9); Glycerol-3-phosphate acyltransferase 2, mitochondrial (Gpat2, D3ZI76); 1-acylglycerol-3-phosphate O-acyltransferase 1; Lipin 2; Diacylglycerol O-acyltransferase 1 (Dgat1, Q9ERM3)

Metabolites
Coenzyme A; DG(20:0/13:0/0:0); Dihydroxyacetone phosphate; Eicosanoyl-CoA; Glycerol 3-phosphate; Hydrogen Ion; Isoheneicosanoyl-CoA; LPA(20:0/0:0); NAD; NADH; PA(20:0/13:0); Phosphate; TG(20:0/13:0/i-21:0); Tridecanoyl-CoA; Water